# Lysine degradation - Mycobacterium tuberculosis EAI5/NITR206
KEGG pathway mtue00310
Organism: Mycobacterium tuberculosis EAI5/NITR206 (Prokaryotes > Bacteria > Actinomycetota > Mycobacterium)
Derived from the reference map by orthology, which does not show that the pathway is active here.
Class: Metabolism > Amino acid metabolism

Reactions:
5-Aminopentanoate <=> 5-Oxopentanoate. 5-Aminopentanoate + 2-Oxoglutarate <=> 5-Oxopentanoate + L-Glutamate (R02274, EC 2.6.1.48). Catalysed by 4-aminobutyrate aminotransferase / (S)-3-amino-2-methylpropionate transaminase / 5-aminovalerate transaminase: J114_13850.
5-Oxopentanoate <=> Glutarate. 5-Oxopentanoate + NAD+ + H2O <=> Glutarate + NADH + H+ (R02401, EC 1.2.1.20). Catalysed by succinate-semialdehyde dehydrogenase / glutarate-semialdehyde dehydrogenase: gabD1 (J114_01280), gabD2 (J114_09250).
Glutaryl-CoA => Crotonoyl-CoA. Glutaryl-CoA + Electron-transferring flavoprotein <=> Crotonoyl-CoA + Reduced electron-transferring flavoprotein + CO2 (R02488, EC 1.3.8.6). Catalysed by glutaryl-CoA dehydrogenase: J114_02130.
Crotonoyl-CoA => (S)-3-Hydroxybutanoyl-CoA. (S)-3-Hydroxybutanoyl-CoA <=> Crotonoyl-CoA + H2O (R03026, EC 4.2.1.17). Catalysed by enoyl-CoA hydratase: J114_05780, J114_13295, J114_07900, J114_16250; 3-hydroxyacyl-CoA dehydrogenase / enoyl-CoA hydratase / 3-hydroxybutyryl-CoA epimerase: J114_04585.
(S)-3-Hydroxybutanoyl-CoA <=> Acetoacetyl-CoA. (S)-3-Hydroxybutanoyl-CoA + NAD+ <=> Acetoacetyl-CoA + NADH + H+ (R01975, EC 1.1.1.35). Catalysed by 3-hydroxyacyl-CoA dehydrogenase / enoyl-CoA hydratase / 3-hydroxybutyryl-CoA epimerase: J114_04585.
Acetoacetyl-CoA => Acetyl-CoA. 2 Acetyl-CoA <=> CoA + Acetoacetyl-CoA (R00238, EC 2.3.1.16, 2.3.1.9). Catalysed by acetyl-CoA C-acetyltransferase: J114_01330, J114_05800, J114_09950, J114_18835, J114_18965, J114_19020, J114_07120.
L-2-Aminoadipate 6-semialdehyde <=> L-2-Aminoadipate (R13037). Catalysed by L-aminoadipate-semialdehyde dehydrogenase: J114_17655.
Enzyme N6-(dihydrolipoyl)lysine => Enzyme N6-(lipoyl)lysine. Enzyme N6-(dihydrolipoyl)lysine + NAD+ <=> Enzyme N6-(lipoyl)lysine + NADH + H+ (R07618, EC 1.8.1.4). Catalysed by dihydrolipoyl dehydrogenase: J114_02460.
(S)-5-Amino-3-oxohexanoic acid => Acetoacetate + L-3-Aminobutyryl-CoA. (S)-5-Amino-3-oxohexanoic acid + Acetyl-CoA <=> L-3-Aminobutyryl-CoA + Acetoacetate (R10564, EC 2.3.1.247). Catalysed by 3-keto-5-aminohexanoate cleavage enzyme: J114_09175.
4-Trimethylammoniobutanal => 4-Trimethylammoniobutanoate. 4-Trimethylammoniobutanal + NAD+ + H2O <=> 4-Trimethylammoniobutanoate + NADH + H+ (R03283, EC 1.2.1.3). Catalysed by aldehyde dehydrogenase (NAD+): J114_00810, J114_01225, J114_04100.

Compounds on the reference map, across all species:
Acetyl-CoA; 2-Oxoglutarate; Glycine; Succinate; L-Lysine; Thiamin diphosphate; Butanoyl-CoA; Acetoacetate; 2-Oxoadipate; Acetoacetyl-CoA; L-Pipecolate; 5-Aminopentanoate; N6-(L-1,3-Dicarboxypropyl)-L-lysine; (S)-2,3,4,5-Tetrahydropyridine-2-carboxylate; Carnitine; Glutarate; Glutaryl-CoA; D-Lysine; Crotonoyl-CoA; L-2-Aminoadipate; 5-Aminopentanamide; (R)-2-Hydroxyglutarate; (3S)-3,6-Diaminohexanoate; (S)-3-Hydroxybutanoyl-CoA; 4-Trimethylammoniobutanal; 4-Trimethylammoniobutanoate; (3S,5S)-3,5-Diaminohexanoate; Procollagen 5-hydroxy-L-lysine; (3S)-3-Hydroxy-N6,N6,N6-trimethyl-L-lysine; Cadaverine; Protein lysine; N6-Acetyl-L-lysine; 5-Acetamidopentanoate; (S)-2-Hydroxyglutarate; 6-Amino-2-oxohexanoate; 5-Oxopentanoate; 5-Phosphooxy-L-lysine; (S)-5-Amino-3-oxohexanoic acid; N6,N6,N6-Trimethyl-L-lysine; D-Lysopine; L-2-Aminoadipate 6-semialdehyde; Delta1-Piperideine-2-carboxylate; 5-(D-Galactosyloxy)-L-lysine-procollagen; (2R,5S)-2,5-Diaminohexanoate; L-3-Aminobutyryl-CoA; Protein N6-methyl-L-lysine; Protein N6,N6-dimethyl-L-lysine; Protein N6,N6,N6-trimethyl-L-lysine; 6-Acetamido-2-oxohexanoate; 2-Amino-5-oxohexanoate; [Dihydrolipoyllysine-residue succinyltransferase] S-glutaryldihydrolipoyllysine; 5-Aminopentanal; Enzyme N6-(lipoyl)lysine; Enzyme N6-(dihydrolipoyl)lysine; L-Hydroxylysine; 4-Carboxy-1-hydroxybutyryl-ThPP

Related pathways:
Citrate cycle (TCA cycle); Lysine biosynthesis; Penicillin and cephalosporin biosynthesis; Biotin metabolism
